Valine, leucine and isoleucine degradation - Cobetia sp. cqz5-12
KEGG pathway cobc00280
Organism: Cobetia sp. cqz5-12 (Prokaryotes > Bacteria > other Gammaproteobacteria > Cobetia)
Derived from the reference map by orthology, which does not show that the pathway is active here.
Only part of this genome's gene assignments is listed here.
Class: Metabolism > Amino acid metabolism

Leucine degradation, leucine => acetoacetate + acetyl-CoA (module M00036, complete in this genome):
(1) L-Leucine <=> 4-Methyl-2-oxopentanoate. L-Leucine + 2-Oxoglutarate <=> 4-Methyl-2-oxopentanoate + L-Glutamate (R01090, EC 2.6.1.42). Catalysed by branched-chain amino acid aminotransferase: F8A90_01385.
(2) 4-Methyl-2-oxopentanoate + Enzyme N6-(lipoyl)lysine => [Dihydrolipoyllysine-residue (2-methylpropanoyl)transferase] S-(3-methylbutanoyl)dihydrolipoyllysine. 4-Methyl-2-oxopentanoate + Thiamin diphosphate <=> 3-Methyl-1-hydroxybutyl-ThPP + CO2 (R07601, EC 1.2.4.4). Catalysed by 2-oxoisovalerate dehydrogenase E1 component subunit alpha: F8A90_08665; 2-oxoisovalerate dehydrogenase E1 component subunit beta: F8A90_08670. Then: 3-Methyl-1-hydroxybutyl-ThPP + Enzyme N6-(lipoyl)lysine <=> [Dihydrolipoyllysine-residue (2-methylpropanoyl)transferase] S-(3-methylbutanoyl)dihydrolipoyllysine + Thiamin diphosphate (R07602, EC 1.2.4.4). Catalysed by 2-oxoisovalerate dehydrogenase E1 component subunit alpha: F8A90_08665; 2-oxoisovalerate dehydrogenase E1 component subunit beta: F8A90_08670.
(3) [Dihydrolipoyllysine-residue (2-methylpropanoyl)transferase] S-(3-methylbutanoyl)dihydrolipoyllysine => 3-Methylbutanoyl-CoA + Enzyme N6-(dihydrolipoyl)lysine. 3-Methylbutanoyl-CoA + Enzyme N6-(dihydrolipoyl)lysine <=> CoA + [Dihydrolipoyllysine-residue (2-methylpropanoyl)transferase] S-(3-methylbutanoyl)dihydrolipoyllysine (R04097, EC 2.3.1.168). Catalysed by 2-oxoisovalerate dehydrogenase E2 component (dihydrolipoyl transacylase): F8A90_08675.
(4) Enzyme N6-(dihydrolipoyl)lysine => Enzyme N6-(lipoyl)lysine. Enzyme N6-(dihydrolipoyl)lysine + NAD+ <=> Enzyme N6-(lipoyl)lysine + NADH + H+ (R07618, EC 1.8.1.4). Catalysed by dihydrolipoyl dehydrogenase: lpdA (F8A90_02540), F8A90_06010.
(5) From the product of step 3: 3-Methylbutanoyl-CoA => 3-Methylcrotonyl-CoA. 3-Methylbutanoyl-CoA + FAD <=> 3-Methylcrotonyl-CoA + FADH2 (R04095, EC 1.3.8.4). Catalysed by isovaleryl-CoA dehydrogenase: F8A90_12680.
(6) 3-Methylcrotonyl-CoA => 3-Methylglutaconyl-CoA. ATP + 3-Methylcrotonyl-CoA + HCO3- <=> ADP + Orthophosphate + 3-Methylglutaconyl-CoA (R04138, EC 6.4.1.4). Catalysed by 3-methylcrotonyl-CoA carboxylase alpha subunit: F8A90_12695; 3-methylcrotonyl-CoA carboxylase beta subunit: F8A90_12685.
(7) 3-Methylglutaconyl-CoA <=> (S)-3-Hydroxy-3-methylglutaryl-CoA. (S)-3-Hydroxy-3-methylglutaryl-CoA <=> 3-Methylglutaconyl-CoA + H2O (R02085, EC 4.2.1.18). Catalysed by methylglutaconyl-CoA hydratase: F8A90_12690.
(8) (S)-3-Hydroxy-3-methylglutaryl-CoA => Acetoacetate. (S)-3-Hydroxy-3-methylglutaryl-CoA <=> Acetyl-CoA + Acetoacetate (R01360, EC 4.1.3.4). Catalysed by hydroxymethylglutaryl-CoA lyase: F8A90_12700.

Further reactions:
3-Methyl-2-oxobutanoic acid + Thiamin diphosphate => 2-Methyl-1-hydroxypropyl-ThPP. 3-Methyl-2-oxobutanoic acid + Thiamin diphosphate <=> 2-Methyl-1-hydroxypropyl-ThPP + CO2 (R07599, EC 1.2.4.4). Catalysed by 2-oxoisovalerate dehydrogenase E1 component subunit alpha: F8A90_08665; 2-oxoisovalerate dehydrogenase E1 component subunit beta: F8A90_08670.
2-Methyl-1-hydroxypropyl-ThPP + Enzyme N6-(lipoyl)lysine <=> [Dihydrolipoyllysine-residue (2-methylpropanoyl)transferase] S-(2-methylpropanoyl)dihydrolipoyllysine + Thiamin diphosphate (R07600, EC 1.2.4.4). Catalysed by 2-oxoisovalerate dehydrogenase E1 component subunit alpha: F8A90_08665; 2-oxoisovalerate dehydrogenase E1 component subunit beta: F8A90_08670.
(S)-3-Methyl-2-oxopentanoic acid + Thiamin diphosphate => 2-Methyl-1-hydroxybutyl-ThPP. (S)-3-Methyl-2-oxopentanoic acid + Thiamin diphosphate <=> 2-Methyl-1-hydroxybutyl-ThPP + CO2 (R07603, EC 1.2.4.4). Catalysed by 2-oxoisovalerate dehydrogenase E1 component subunit alpha: F8A90_08665; 2-oxoisovalerate dehydrogenase E1 component subunit beta: F8A90_08670.
Enzyme N6-(lipoyl)lysine + 2-Methyl-1-hydroxybutyl-ThPP => [Dihydrolipoyllysine-residue (2-methylpropanoyl)transferase] S-(2-methylbutanoyl)dihydrolipoyllysine + Thiamin diphosphate. 2-Methyl-1-hydroxybutyl-ThPP + Enzyme N6-(lipoyl)lysine <=> [Dihydrolipoyllysine-residue (2-methylpropanoyl)transferase] S-(2-methylbutanoyl)dihydrolipoyllysine + Thiamin diphosphate (R07604, EC 1.2.4.4). Catalysed by 2-oxoisovalerate dehydrogenase E1 component subunit alpha: F8A90_08665; 2-oxoisovalerate dehydrogenase E1 component subunit beta: F8A90_08670.
[Dihydrolipoyllysine-residue (2-methylpropanoyl)transferase] S-(2-methylbutanoyl)dihydrolipoyllysine => (S)-2-Methylbutanoyl-CoA + Enzyme N6-(dihydrolipoyl)lysine. (S)-2-Methylbutanoyl-CoA + Enzyme N6-(dihydrolipoyl)lysine <=> CoA + [Dihydrolipoyllysine-residue (2-methylpropanoyl)transferase] S-(2-methylbutanoyl)dihydrolipoyllysine (R03174, EC 2.3.1.168). Catalysed by 2-oxoisovalerate dehydrogenase E2 component (dihydrolipoyl transacylase): F8A90_08675.
2-Methylbut-2-enoyl-CoA => (2S,3S)-3-Hydroxy-2-methylbutanoyl-CoA. (2S,3S)-3-Hydroxy-2-methylbutanoyl-CoA <=> 2-Methylbut-2-enoyl-CoA + H2O (R04204, EC 4.2.1.17). Catalysed by 3-hydroxyacyl-CoA dehydrogenase / enoyl-CoA hydratase / 3-hydroxybutyryl-CoA epimerase / enoyl-CoA isomerase: fadB (F8A90_02950).
(2S,3S)-3-Hydroxy-2-methylbutanoyl-CoA <=> 2-Methylacetoacetyl-CoA. (2S,3S)-3-Hydroxy-2-methylbutanoyl-CoA + NAD+ <=> 2-Methylacetoacetyl-CoA + NADH + H+ (R04203, EC 1.1.1.35). Catalysed by 3-hydroxyacyl-CoA dehydrogenase / enoyl-CoA hydratase / 3-hydroxybutyryl-CoA epimerase / enoyl-CoA isomerase: fadB.
2-Methylacetoacetyl-CoA => Propanoyl-CoA + Acetyl-CoA. Propanoyl-CoA + Acetyl-CoA <=> CoA + 2-Methylacetoacetyl-CoA (R00927, EC 2.3.1.16). Catalysed by acetyl-CoA acyltransferase: fadA (F8A90_02955).
Acetyl-CoA <=> Acetoacetyl-CoA. 2 Acetyl-CoA <=> CoA + Acetoacetyl-CoA (R00238, EC 2.3.1.16, 2.3.1.9). Catalysed by acetyl-CoA C-acetyltransferase: F8A90_00775, F8A90_02740; acetyl-CoA acyltransferase: fadA.
[Dihydrolipoyllysine-residue (2-methylpropanoyl)transferase] S-(2-methylpropanoyl)dihydrolipoyllysine => 2-Methylpropanoyl-CoA + Enzyme N6-(dihydrolipoyl)lysine. 2-Methylpropanoyl-CoA + Enzyme N6-(dihydrolipoyl)lysine <=> CoA + [Dihydrolipoyllysine-residue (2-methylpropanoyl)transferase] S-(2-methylpropanoyl)dihydrolipoyllysine (R02662, EC 2.3.1.168). Catalysed by 2-oxoisovalerate dehydrogenase E2 component (dihydrolipoyl transacylase): F8A90_08675.
2-Methylprop-2-enoyl-CoA => (S)-3-Hydroxyisobutyryl-CoA. 2-Methylprop-2-enoyl-CoA + H2O <=> (S)-3-Hydroxyisobutyryl-CoA (R04224, EC 4.2.1.17). Catalysed by 3-hydroxyacyl-CoA dehydrogenase / enoyl-CoA hydratase / 3-hydroxybutyryl-CoA epimerase / enoyl-CoA isomerase: fadB.
(S)-3-Hydroxyisobutyrate <=> (S)-Methylmalonate semialdehyde. (S)-3-Hydroxyisobutyrate + NAD+ <=> (S)-Methylmalonate semialdehyde + NADH + H+ (R05066, EC 1.1.1.31). Catalysed by 3-hydroxyisobutyrate dehydrogenase: F8A90_06745, F8A90_10620, mmsB (F8A90_12590).
(S)-Methylmalonate semialdehyde => Methylmalonate. (S)-Methylmalonate semialdehyde + NAD+ + H2O <=> Methylmalonate + NADH + H+ (R03869, EC 1.2.1.3). Catalysed by aldehyde dehydrogenase (NAD+): F8A90_06750, F8A90_10625.
Methylmalonate => (R)-Methylmalonyl-CoA. Methylmalonate + CoA + ATP <=> (R)-Methylmalonyl-CoA + AMP + Diphosphate (R03383, EC 6.2.1.-). Catalysed by malonyl-CoA/methylmalonyl-CoA synthetase: F8A90_09610.
3-Methylcrotonyl-CoA <=> 3-Hydroxyisovaleryl-CoA. 3-Hydroxyisovaleryl-CoA <=> 3-Methylcrotonyl-CoA + H2O (R04137, EC 4.2.1.17). Catalysed by 3-hydroxyacyl-CoA dehydrogenase / enoyl-CoA hydratase / 3-hydroxybutyryl-CoA epimerase / enoyl-CoA isomerase: fadB.
Acetoacetate <=> Acetoacetyl-CoA. Succinyl-CoA + Acetoacetate <=> Succinate + Acetoacetyl-CoA (R00410, EC 2.8.3.5). Catalysed by 3-oxoacid CoA-transferase subunit A: F8A90_06120; 3-oxoacid CoA-transferase subunit B: F8A90_06115.
L-Valine <=> 3-Methyl-2-oxobutanoic acid. L-Valine + 2-Oxoglutarate <=> 3-Methyl-2-oxobutanoic acid + L-Glutamate (R01214, EC 2.6.1.42). Catalysed by branched-chain amino acid aminotransferase: F8A90_01385.
2-Methyl-3-oxopropanoate => Propanoyl-CoA. 2-Methyl-3-oxopropanoate + CoA + NAD+ <=> Propanoyl-CoA + CO2 + NADH + H+ (R00922, EC 1.2.1.27). Catalysed by malonate-semialdehyde dehydrogenase (acetylating) / methylmalonate-semialdehyde dehydrogenase: F8A90_07460, F8A90_10830, F8A90_11350, F8A90_12610.
L-Isoleucine <=> (S)-3-Methyl-2-oxopentanoic acid. L-Isoleucine + 2-Oxoglutarate <=> (S)-3-Methyl-2-oxopentanoic acid + L-Glutamate (R02199, EC 2.6.1.42). Catalysed by branched-chain amino acid aminotransferase: F8A90_01385.
L-3-Aminoisobutanoate <=> (S)-Methylmalonate semialdehyde. L-Alanine + (S)-Methylmalonate semialdehyde <=> Pyruvate + L-3-Aminoisobutanoate (R04187, EC 2.6.1.18). Catalysed by beta-alanine--pyruvate transaminase: F8A90_07465.
L-3-Aminoisobutanoate <=> (S)-Methylmalonate semialdehyde. L-3-Aminoisobutanoate + 2-Oxoglutarate <=> (S)-Methylmalonate semialdehyde + L-Glutamate (R04188, EC 2.6.1.22). Catalysed by 4-aminobutyrate aminotransferase / (S)-3-amino-2-methylpropionate transaminase / 5-aminovalerate transaminase: gabT (F8A90_09560).

Modules complete in this genome:
Leucine degradation, leucine => acetoacetate + acetyl-CoA (M00036)
